8-amino-7-oxononanoate biosynthesis IV in an organism or community that the file does not name
Subsystem of filtered-Reactions.tbl (DriesClose/Validation-PaRMMoSaHN), a genome-scale metabolic model of an organism or community that the file does not name. It holds 14 reactions and 2 genes.

1. Butyryl-[acyl-carrier protein]:malonyl-CoA C-acyltransferase(decarboxylating, oxoacyl- and enoyl-reducing), EC 2.3.1.86
   H+ + NADH + But-2-enoyl-[acyl-carrier protein] → NAD + Butyryl-ACP  (cytosol)
   Genes: KMAKEL_15470 or KMAKEL_19540

2. Tetradecanoyl-[acyl-carrier protein]:malonyl-CoA C-acyltransferase(decarboxylating, oxoacyl- and enoyl-reducing), EC 2.3.1.86
   H+ + NADH + (2E)-Tetradecenoyl-[acp] → NAD + Myristoyl-ACP  (cytosol)
   Genes: KMAKEL_15470 or KMAKEL_19540

3. Dodecanoyl-[acyl-carrier protein]:malonyl-CoA C-acyltransferase(decarboxylating, oxoacyl- and enoyl-reducing), EC 2.3.1.86
   H+ + NADH + (2E)-Dodecenoyl-[acp] → NAD + Dodecanoyl-ACP  (cytosol)
   Genes: KMAKEL_15470 or KMAKEL_19540

4. Octanoyl-[acyl-carrier protein]:malonyl-CoA C-acyltransferase(decarboxylating, oxoacyl- and enoyl-reducing), EC 2.3.1.86
   H+ + NADH + (2E)-Octenoyl-[acp] → NAD + Octanoyl-ACP  (cytosol)
   Genes: KMAKEL_15470 or KMAKEL_19540

5. Hexanoyl-[acyl-carrier protein]:malonyl-CoA C-acyltransferase(decarboxylating, oxoacyl- and enoyl-reducing), EC 2.3.1.86
   H+ + NADH + (2E)-Hexenoyl-[acp] → NAD + Hexanoyl-ACP  (cytosol)
   Genes: KMAKEL_15470 or KMAKEL_19540

6. Decanoyl-[acyl-carrier protein]:malonyl-CoA C-acyltransferase(decarboxylating, oxoacyl- and enoyl-reducing), EC 2.3.1.86
   H+ + NADH + (2E)-Decenoyl-[acp] → NAD + Decanoyl-ACP  (cytosol)
   Genes: KMAKEL_15470 or KMAKEL_19540

7. Hexadecanoyl-[acyl-carrier protein]:malonyl-CoA C-acyltransferase(decarboxylating, oxoacyl- and enoyl-reducing), EC 2.3.1.86
   H+ + NADH + (2E)-Hexadecenoyl-[acp] → NAD + hexadecanoyl-acp  (cytosol)
   Genes: KMAKEL_15470 or KMAKEL_19540

8. acyl-[acyl-carrier-protein]:NAD+ oxidoreductase, EC 1.3.1.9
   H+ + NADH + trans-2,3-Dehydroacyl-[acyl-carrier protein] → NAD + Acyl-[acyl-carrier protein]  (cytosol)

9. rxn07579, EC 1.3.1.9
   H+ + NADH + (2E)-Octadecenoyl-[acp] → NAD + Stearoyl-[acyl-carrier protein]  (cytosol)

10. enoyl-[acyl-carrier-protein] reductase (NADH) (n-C12:1), EC 1.3.1.9
   H+ + NADH + trans-3-cis-5-dodecenoyl-[acyl-carrier protein] ⇌ NAD + cis-dodec-5-enoyl-[acyl-carrier protein]  (cytosol)

11. enoyl-[acyl-carrier-protein] reductase (NADH) (n-C14:1), EC 1.3.1.9
   H+ + NADH + trans-3-cis-7-myristoleoyl-[acyl-carrier protein] ⇌ NAD + Tetradecenoyl-ACP  (cytosol)

12. trans hexadecenoyl-[acp] reductase, EC 1.3.1.9
   H+ + NADH + (2E)-Hexadecenoyl-[acp] → NAD + Palmitoyl-ACP  (cytosol)

13. enoyl-[acyl-carrier-protein] reductase (NADH) (n-C16:1), EC 1.3.1.9
   H+ + NADH + trans-3-cis-9-palmitoleoyl-[acyl-carrier protein] ⇌ NAD + Hexadecenoyl-ACP  (cytosol)

14. enoyl-[acyl-carrier-protein] reductase (NADH) (n-C18:1), EC 1.3.1.9
   H+ + NADH + trans-3-cis-11-vacceoyl-[acyl-carrier protein] ⇌ NAD + Octadecenoyl-ACP  (cytosol)